beta-Alanine metabolism in an organism or community that the file does not name
Subsystem of iLME620 (saranicolesousa/Project), a genome-scale metabolic model of an organism or community that the file does not name. It holds 3 reactions.

1. L-aspartate 1-decarboxylase, EC 4.1.1.11
   H+ + L-Aspartate → CO2 + beta-Alanine  (unknownCompartment1)

2. 4-aminobutyrate aminotransferase, EC 2.6.1.19
   2-Oxoglutarate + beta-Alanine ⇌ L-Glutamate + Malonate semialdehyde  (unknownCompartment1)

3. pantothenate synthase, EC 6.3.2.1
   ATP + (R)-Pantoate + beta-Alanine → H+ + Diphosphate + AMP + (R)-Pantothenate  (unknownCompartment1)